Cardiolipin Biosynthesis CL(15:0/i-20:0/22:0/a-25:0) (SMP0279904)

Organism: Mus musculus
Category: Metabolite Pathway / Metabolic

Summary
Cardiolipin (CL) is an important component of the inner mitochondrial membrane where it constitutes about 20% of the total lipid composition. It is essential for the optimal function of numerous enzymes that are involved in mitochondrial energy metabolism (Wikipedia). Cardiolipin biosynthesis occurs mainly in the mitochondria, but there also exists an alternative synthesis route for CDP-diacylglycerol that takes place in the endoplasmic reticulum. This second route may supplement this pathway. All membrane-localized enzymes are coloured dark green in the image. First, dihydroxyacetone phosphate (or glycerone phosphate) from glycolysis is used by the cytosolic enzyme glycerol-3-phosphate dehydrogenase [NAD(+)] to synthesize sn-glycerol 3-phosphate. Second, the mitochondrial outer membrane enzyme glycerol-3-phosphate acyltransferase esterifies an acyl-group to the sn-1 position of sn-glycerol 3-phosphate to form 1-acyl-sn-glycerol 3-phosphate (lysophosphatidic acid or LPA). Third, the enzyme 1-acyl-sn-glycerol-3-phosphate acyltransferase converts LPA into phosphatidic acid (PA or 1,2-diacyl-sn-glycerol 3-phosphate) by esterifying an acyl-group to the sn-2 position of the glycerol backbone. PA is then transferred to the inner mitochondrial membrane to continue cardiolipin synthesis. Fourth, magnesium-dependent phosphatidate cytidylyltransferase catalyzes the conversion of PA into CDP-diacylglycerol. Fifth, CDP-diacylglycerol--glycerol-3-phosphate 3-phosphatidyltransferase synthesizes phosphatidylglycerophosphate (PGP). Sixth, phosphatidylglycerophosphatase and protein-tyrosine phosphatase dephosphorylates PGP to form phosphatidylglycerol (PG). Last, cardiolipin synthase catalyzes the synthesis of cardiolipin by transferring a phosphatidyl group from a second CDP-diacylglycerol to PG. It requires a divalent metal cation cofactor.

Reactions among these elements
1. Dihydroxyacetone phosphate + NADH => Glycerol 3-phosphate + NAD; catalysed by Glycerol-3-phosphate dehydrogenase [NAD(+)], cytoplasmic (Gpd1)
2. Pentadecanoyl-CoA + Glycerol 3-phosphate => Coenzyme A + LysoPA(15:0/0:0); catalysed by Glycerol-3-phosphate acyltransferase (Gpam), glycerol-3-phosphate acyltransferase

Proteins
Glycerol-3-phosphate dehydrogenase [NAD(+)], cytoplasmic (Gpd1, P13707); Glycerol-3-phosphate dehydrogenase [NAD(+)], cytoplasmic (Gpd1, Q5DTS5); 1-Acyl-sn-glycerol-3-phosphate acyltransferase epsilon (Agpat5, Q9D1E8); 1-acyl-sn-glycerol-3-phosphate acyltransferase epsilon (Agpat5, Q8CGN6); Phosphatidate cytidylyltransferase 2 (Cds2, Q99L43); Phosphatidate cytidylyltransferase 2 (Cds2, Q6NSU1); CDP-diacylglycerol--glycerol-3-phosphate 3-phosphatidyltransferase, mitochondrial (Pgs1, Q8BHF7); CDP-diacylglycerol--glycerol-3-phosphate 3-phosphatidyltransferase, mitochondrial (Pgs1, Q8R4R7); Phosphatidylglycerophosphatase and protein-tyrosine phosphatase 1 (Ptpmt1, Q66GT5); Phosphatidylglycerophosphatase and protein-tyrosine phosphatase 1 (Ptpmt1, Q9D622); Glycerol-3-phosphate acyltransferase

Genes in the diagram
Gpam

Metabolites
Coenzyme A; Cytidine monophosphate; Cytidine triphosphate; Dihydroxyacetone phosphate; Glycerol 3-phosphate; Hydrogen Ion; Isoeicosanoyl-CoA; LysoPA(15:0/0:0); NAD; NADH; Pentadecanoyl-CoA; PG(16:0/16:0); Phosphate; Pyrophosphate; Water

References
PMID 3027100, PMID 3755721, PMID 3015943, PMID 1721057, PMID 16682971, PMID 16141072